AGORA 1.03 Actinobacillus pleuropneumoniae L20: Glycerophospholipid metabolism
Organism: Actinobacillus pleuropneumoniae L20
136 reactions and 19 genes.

- 14-methyl-hexa-decanoyl-ACP + Coenzyme A <=> acyl carrier protein + fa12coa,Anteiso-C17:0 CoA Anteisoheptadecanoyl-CoA in the cytosol. 14-methyl-hexa-decanoyl-ACP[acyl-carrier-protein] transferase, encoded by g.1403.peg.1034.
- 2-methylbutanoyl-CoA(4-) + acyl carrier protein <=> 2-methylbutanoyl-ACP,2-methylbutyryl-ACP + Coenzyme A in the cytosol. 2-methylbutanoyl-CoA[acyl-carrier-protein] transferase, encoded by g.1403.peg.1034.
- 12-methyl-tetra-decanoyl-ACP + Coenzyme A <=> acyl carrier protein + fa4coa,Anteiso-C15:0 CoA Anteisopentadecanoyl-CoA in the cytosol. 12-methyl-tetra-decanoyl-ACP[acyl-carrier-protein] transferase, encoded by g.1403.peg.1034.
- acyl carrier protein + isobutyryl-CoA(4-) <=> 2-methylpropionyl-ACP,isobutyryl-ACP + Coenzyme A in the cytosol. 2-methylpropionyl-CoA[acyl-carrier-protein] transferase, encoded by g.1403.peg.1034.
- 14-methyl-pentadecanoyl-ACP + Coenzyme A <=> acyl carrier protein + fa6coa,Iso-C16:0 CoA Isohexadecanoyl-CoA in the cytosol. 14-methyl-pentadecanoyl-ACP[acyl-carrier-protein] transferase, encoded by g.1403.peg.1034.
- 15-methyl-hexa-decanoyl-ACP + Coenzyme A <=> acyl carrier protein + fa11coa, Iso-C17:0 CoA Isoheptadecanoyl-CoA in the cytosol. 15-methyl-hexa-decanoyl-ACP[acyl-carrier-protein] transferase, encoded by g.1403.peg.1034.
- 13-methyl-tetra-decanoyl-ACP + Coenzyme A <=> acyl carrier protein + fa3coa,Iso-C15:0 CoA Isopentadecanoyl-CoA in the cytosol. 13-methyl-tetra-decanoyl-ACP[acyl-carrier-protein] transferase, encoded by g.1403.peg.1034.
- 12-methyl-tridecanoyl-ACP + Coenzyme A <=> acyl carrier protein + fa1coa,Iso-C14:0 CoA Isotetradecanoyl-CoA in the cytosol. 12-methyl-tridecanoyl-ACP[acyl-carrier-protein] transferase, encoded by g.1403.peg.1034.
- acyl carrier protein + Isovaleryl-CoA <=> 3-methylbutanoyl-ACP,isovaleryl-ACP + Coenzyme A in the cytosol. 3-methylbutanoyl-CoA[acyl-carrier-protein] transferase, encoded by g.1403.peg.1034.
- Coenzyme A + Palmitoyl-ACP (n-C16:0ACP) <=> acyl carrier protein + Palmitoyl-CoA (n-C16:0CoA) in the cytosol. hexadecanoyl-ACP[acyl-carrier-protein] transferase, encoded by g.1403.peg.1034.
- Coenzyme A + Octadecanoyl-ACP (n-C18:0ACP) <=> acyl carrier protein + Stearoyl-CoA (n-C18:0CoA) in the cytosol. stearyl-ACP[acyl-carrier-protein] transferase, encoded by g.1403.peg.1034.
- Coenzyme A + Myristoyl-ACP (n-C14:0ACP) <=> acyl carrier protein + Tetradecanoyl-CoA (n-C14:0CoA) in the cytosol. tetradecanoyl-ACP[acyl-carrier-protein] transferase, encoded by g.1403.peg.1034.
- 1-tetradecanoyl-sn-glycerol 3-phosphate + Tetradecanoyl-CoA (n-C14:0CoA) => Coenzyme A + 1,2-ditetradecanoyl-sn-glycerol 3-phosphate in the cytosol. myristoyl-1-acylglycerol-3-phosphate O-acyltransferase, encoded by g.1403.peg.42.
- CTP + proton + 1,2-ditetradecanoyl-sn-glycerol 3-phosphate => CDP-1,2-ditetradecanoylglycerol + Diphosphate in the cytosol. CDP-diacylglycerol synthetase (n-C14:0) (EC 2.7.7.41), encoded by g.1403.peg.1794.
- CDP-1,2-ditetradecanoylglycerol + Glycerol 3-phosphate => CMP + proton + Phosphatidylglycerophosphate (ditetradecanoyl, n-C14:0) in the cytosol. Phosphatidylglycerol synthase (n-C14:0), encoded by g.1403.peg.1407.
- Water + Phosphatidylglycerophosphate (ditetradecanoyl, n-C14:0) => Phosphatidylglycerol (ditetradecanoyl, n-C14:0) + hydrogenphosphate in the cytosol. phosphatidylglycerol phosphate phosphatase (n-C14:0), encoded by ((g.1403.peg.1120)) or ((g.1403.peg.1684)).
- CDP-1,2-ditetradecanoylglycerol + L-serine => CMP + proton + phosphatidylserine (ditetradecanoyl, n-C14:0) in the cytosol. Phosphatidylserine syntase (n-C14:0), encoded by g.1403.peg.1597.
- proton + phosphatidylserine (ditetradecanoyl, n-C14:0) => carbon dioxide + phosphatidylethanolamine (ditetradecanoyl, n-C14:0) in the cytosol. Phosphatidylserine decarboxylase (n-C14:0), encoded by g.1403.peg.608.
- 1-octadecanoyl-sn-glycerol 3-phosphate + Stearoyl-CoA (n-C18:0CoA) => Coenzyme A + 1,2-dioctadecanoyl-sn-glycerol 3-phosphate in the cytosol. stearoyl-1-acylglycerol-3-phosphate O-acyltransferase, encoded by g.1403.peg.42.
- CTP + proton + 1,2-dioctadecanoyl-sn-glycerol 3-phosphate => CDP-1,2-dioctadecanoylglycerol + Diphosphate in the cytosol. CDP-diacylglycerol synthetase (n-C18:0) (EC 2.7.7.41), encoded by g.1403.peg.1794.
- CDP-1,2-dioctadecanoylglycerol + Glycerol 3-phosphate => CMP + proton + Phosphatidylglycerophosphate (dioctadecanoyl, n-C18:0) in the cytosol. Phosphatidylglycerol synthase (n-C18:0) (EC 2.7.8.5), encoded by g.1403.peg.1407.
- Water + Phosphatidylglycerophosphate (dioctadecanoyl, n-C18:0) => Phosphatidylglycerol (dioctadecanoyl, n-C18:0) + hydrogenphosphate in the cytosol. phosphatidylglycerol phosphate phosphatase (n-C18:0) (EC 3.1.3.27), encoded by ((g.1403.peg.1120)) or ((g.1403.peg.1684)).
- 2 Phosphatidylglycerol (dioctadecanoyl, n-C18:0) <=> cardiolipin (tetraoctadecanoyl, n-C18:0) + Glycerol in the cytosol. stearoyl-cardiolipin synthase, encoded by unknown gene.
- 2 Phosphatidylglycerol (14-methyl-hexadecanoyl, anteiso-C17) <=> cardiolipin (14-methyl-hexadecanoyl, anteiso-C17) + Glycerol in the cytosol. anteisoheptadecanoyl-cardiolipin synthase, encoded by unknown gene.
- 2 Phosphatidylglycerol (15-methyl-hexadecanoyl, iso-C17) <=> cardiolipin (15-methyl-hexadecanoyl, iso-C17) + Glycerol in the cytosol. isoheptadecanoyl-cardiolipin synthase, encoded by unknown gene.
- ATP + Glycerol => ADP + Glycerol 3-phosphate + proton in the cytosol. Glycerol Kinase (EC 2.7.1.30), encoded by g.1403.peg.1758.
- Dodecanoyl-ACP (n-C12:0ACP) + Glycerol 3-phosphate => 1-acyl-sn-glycerol 3-phosphate(2-) + acyl carrier protein in the cytosol. glycerol-3-phosphate acyltransferase (C12:0) (EC 2.3.1.15), encoded by ((g.1403.peg.426)) or ((g.1403.peg.793) and (g.1403.peg.100)).
- 1-acyl-sn-glycerol 3-phosphate(2-) + Dodecanoyl-ACP (n-C12:0ACP) => acyl carrier protein + 1,2-didodecanoyl-sn-glycerol 3-phosphate in the cytosol. 1-tetradecanoyl-sn-glycerol 3-phosphate O-acyltransferase (n-C12:0) (EC 2.3.1.51), encoded by g.1403.peg.42.
- CTP + proton + 1,2-didodecanoyl-sn-glycerol 3-phosphate => CDP-1,2-didodecanoylglycerol + Diphosphate in the cytosol. CDP-diacylglycerol synthetase (n-C12:0) (EC 2.7.7.41), encoded by g.1403.peg.1794.
- CDP-1,2-didodecanoylglycerol + Glycerol 3-phosphate => CMP + proton + Phosphatidylglycerophosphate (didodecanoyl, n-C12:0) in the cytosol. Phosphatidylglycerol synthase (n-C12:0) (EC 2.7.8.5), encoded by g.1403.peg.1407.
- Water + Phosphatidylglycerophosphate (didodecanoyl, n-C12:0) => Phosphatidylglycerol (didodecanoyl, n-C12:0) + hydrogenphosphate in the cytosol. phosphatidylglycerol phosphate phosphatase (n-C14:0) (EC 3.1.3.27), encoded by ((g.1403.peg.1120)) or ((g.1403.peg.1684)).
- CDP-1,2-didodecanoylglycerol + L-serine => CMP + proton + phosphatidylserine (didodecanoyl, n-C12:0) in the cytosol. Phosphatidylserine syntase (n-C12:0) (EC 2.7.8.8), encoded by g.1403.peg.1597.
- proton + phosphatidylserine (didodecanoyl, n-C12:0) => carbon dioxide + phosphatidylethanolamine (didodecanoyl, n-C12:0) in the cytosol. Phosphatidylserine decarboxylase (n-C12:0) (EC 4.1.1.65), encoded by g.1403.peg.608.
- Glycerol 3-phosphate + Myristoyl-ACP (n-C14:0ACP) => 1-tetradecanoyl-sn-glycerol 3-phosphate + acyl carrier protein in the cytosol. glycerol-3-phosphate acyltransferase (C14:0) (EC 2.3.1.15), encoded by ((g.1403.peg.426)) or ((g.1403.peg.793) and (g.1403.peg.100)).
- 1-tetradecanoyl-sn-glycerol 3-phosphate + Myristoyl-ACP (n-C14:0ACP) => acyl carrier protein + 1,2-ditetradecanoyl-sn-glycerol 3-phosphate in the cytosol. 1-tetradecanoyl-sn-glycerol 3-phosphate O-acyltransferase (n-C14:0) (EC 2.3.1.51), encoded by g.1403.peg.42.
- Glycerol 3-phosphate + cis-tetradec-7-enoyl-[acyl-carrier protein] (n-C14:1) => 1-tetradec-7-enoyl-sn-glycerol 3-phosphate + acyl carrier protein in the cytosol. glycerol-3-phosphate acyltransferase (C14:1) (EC 2.3.1.15), encoded by ((g.1403.peg.426)) or ((g.1403.peg.793) and (g.1403.peg.100)).
- 1-tetradec-7-enoyl-sn-glycerol 3-phosphate + cis-tetradec-7-enoyl-[acyl-carrier protein] (n-C14:1) => acyl carrier protein + 1,2-ditetradec-7-enoyl-sn-glycerol 3-phosphate in the cytosol. 1-tetradec-7-enoyl-sn-glycerol 3-phosphate O-acyltransferase (n-C14:1) (EC 2.3.1.51), encoded by g.1403.peg.42.
- CTP + proton + 1,2-ditetradec-7-enoyl-sn-glycerol 3-phosphate => CDP-1,2-ditetradec-7-enoylglycerol + Diphosphate in the cytosol. CDP-diacylglycerol synthetase (n-C14:1) (EC 2.7.7.41), encoded by g.1403.peg.1794.
- CDP-1,2-ditetradec-7-enoylglycerol + Glycerol 3-phosphate => CMP + proton + Phosphatidylglycerophosphate (ditetradec-7-enoyl, n-C14:1) in the cytosol. Phosphatidylglycerol synthase (n-C14:1), encoded by g.1403.peg.1407.
- Water + Phosphatidylglycerophosphate (ditetradec-7-enoyl, n-C14:1) => Phosphatidylglycerol (ditetradec-7-enoyl, n-C14:1) + hydrogenphosphate in the cytosol. phosphatidylglycerol phosphate phosphatase (n-C14:1), encoded by ((g.1403.peg.1120)) or ((g.1403.peg.1684)).
- CDP-1,2-ditetradec-7-enoylglycerol + L-serine => CMP + proton + phosphatidylserine (ditetradec-7-enoyl, n-C14:1) in the cytosol. Phosphatidylserine syntase (n-C14:1), encoded by g.1403.peg.1597.
- proton + phosphatidylserine (ditetradec-7-enoyl, n-C14:1) => carbon dioxide + phosphatidylethanolamine (ditetradec-7-enoyl, n-C14:1) in the cytosol. Phosphatidylserine decarboxylase (n-C14:1), encoded by g.1403.peg.608.
- Glycerol 3-phosphate + Palmitoyl-ACP (n-C16:0ACP) => 1-hexadecanoyl-sn-glycerol 3-phosphate + acyl carrier protein in the cytosol. glycerol-3-phosphate acyltransferase (C16:0) (EC 2.3.1.15), encoded by ((g.1403.peg.426)) or ((g.1403.peg.793) and (g.1403.peg.100)).
- 1-hexadecanoyl-sn-glycerol 3-phosphate + Palmitoyl-CoA (n-C16:0CoA) => Coenzyme A + 1,2-dihexadecanoyl-sn-glycerol 3-phosphate in the cytosol. palmitoyl-1-acylglycerol-3-phosphate O-acyltransferase, encoded by g.1403.peg.42.
- CTP + proton + 1,2-dihexadecanoyl-sn-glycerol 3-phosphate => CDP-1,2-dihexadecanoylglycerol + Diphosphate in the cytosol. CDP-diacylglycerol synthetase (n-C16:0) (EC 2.7.7.41), encoded by g.1403.peg.1794.
- CDP-1,2-dihexadecanoylglycerol + Glycerol 3-phosphate => CMP + proton + Phosphatidylglycerophosphate (dihexadecanoyl, n-C16:0) in the cytosol. Phosphatidylglycerol synthase (n-C16:0) (EC 2.7.8.5), encoded by g.1403.peg.1407.
- Water + Phosphatidylglycerophosphate (dihexadecanoyl, n-C16:0) => Phosphatidylglycerol (dihexadecanoyl, n-C16:0) + hydrogenphosphate in the cytosol. phosphatidylglycerol phosphate phosphatase (n-C16:0) (EC 3.1.3.27), encoded by ((g.1403.peg.1120)) or ((g.1403.peg.1684)).
- CDP-1,2-dihexadecanoylglycerol + L-serine => CMP + proton + phosphatidylserine (dihexadecanoyl, n-C16:0) in the cytosol. Phosphatidylserine syntase (n-C16:0) (EC 2.7.8.8), encoded by g.1403.peg.1597.
- proton + phosphatidylserine (dihexadecanoyl, n-C16:0) => carbon dioxide + phosphatidylethanolamine (dihexadecanoyl, n-C16:0) in the cytosol. Phosphatidylserine decarboxylase (n-C16:0) (EC 4.1.1.65), encoded by g.1403.peg.608.
- 1-hexadecanoyl-sn-glycerol 3-phosphate + Palmitoyl-ACP (n-C16:0ACP) => acyl carrier protein + 1,2-dihexadecanoyl-sn-glycerol 3-phosphate in the cytosol. 1-hexadecanoyl-sn-glycerol 3-phosphate O-acyltransferase (n-C16:0) (EC 2.3.1.51), encoded by g.1403.peg.42.
- Glycerol 3-phosphate + cis-hexadec-9-enoyl-[acyl-carrier protein] (n-C16:1) => 1-hexadec-9-enoyl-sn-glycerol 3-phosphate + acyl carrier protein in the cytosol. glycerol-3-phosphate acyltransferase (C16:1) (EC 2.3.1.15), encoded by ((g.1403.peg.426)) or ((g.1403.peg.100) and (g.1403.peg.793)).
- 1-hexadec-9-enoyl-sn-glycerol 3-phosphate + cis-hexadec-9-enoyl-[acyl-carrier protein] (n-C16:1) => acyl carrier protein + 1,2-dihexadec-9-enoyl-sn-glycerol 3-phosphate in the cytosol. 1-hexadec-7-enoyl-sn-glycerol 3-phosphate O-acyltransferase (n-C16:1) (EC 2.3.1.51), encoded by g.1403.peg.42.
- CTP + proton + 1,2-dihexadec-9-enoyl-sn-glycerol 3-phosphate => CDP-1,2-dihexadec-9-enoylglycerol + Diphosphate in the cytosol. CDP-diacylglycerol synthetase (n-C16:1) (EC 2.7.7.41), encoded by g.1403.peg.1794.
- CDP-1,2-dihexadec-9-enoylglycerol + Glycerol 3-phosphate => CMP + proton + Phosphatidylglycerophosphate (dihexadec-9-enoyl, n-C16:1) in the cytosol. Phosphatidylglycerol synthase (n-C16:1) (EC 2.7.8.5), encoded by g.1403.peg.1407.
- Water + Phosphatidylglycerophosphate (dihexadec-9-enoyl, n-C16:1) => Phosphatidylglycerol (dihexadec-9-enoyl, n-C16:1) + hydrogenphosphate in the cytosol. phosphatidylglycerol phosphate phosphatase (n-C16:1) (EC 3.1.3.27), encoded by ((g.1403.peg.1120)) or ((g.1403.peg.1684)).
- CDP-1,2-dihexadec-9-enoylglycerol + L-serine => CMP + proton + phosphatidylserine (dihexadec-9-enoyl, n-C16:1) in the cytosol. Phosphatidylserine syntase (n-C16:1) (EC 2.7.8.8), encoded by g.1403.peg.1597.
- proton + phosphatidylserine (dihexadec-9-enoyl, n-C16:1) => carbon dioxide + phosphatidylethanolamine (dihexadec-9enoyl, n-C16:1) in the cytosol. Phosphatidylserine decarboxylase (n-C16:1) (EC 4.1.1.65), encoded by g.1403.peg.608.
- Glycerol 3-phosphate + Octadecanoyl-ACP (n-C18:0ACP) => 1-octadecanoyl-sn-glycerol 3-phosphate + acyl carrier protein in the cytosol. glycerol-3-phosphate acyltransferase (C18:0) (EC 2.3.1.15), encoded by ((g.1403.peg.426)) or ((g.1403.peg.100) and (g.1403.peg.793)).
- 1-octadecanoyl-sn-glycerol 3-phosphate + Octadecanoyl-ACP (n-C18:0ACP) => acyl carrier protein + 1,2-dioctadecanoyl-sn-glycerol 3-phosphate in the cytosol. 1-octadecanoyl-sn-glycerol 3-phosphate O-acyltransferase (n-C18:0) (EC 2.3.1.51), encoded by g.1403.peg.42.
- Water + 1,2-dioctadecanoyl-sn-glycerol 3-phosphate => 1,2-Diacyl-sn-glycerol (dioctadecanoyl, n-C18:0) + hydrogenphosphate in the cytosol. Phosphatidate phosphatase (n-C18:0), no gene assigned.
- 1,2-Diacyl-sn-glycerol (dioctadecanoyl, n-C18:0) + ATP => ADP + proton + 1,2-dioctadecanoyl-sn-glycerol 3-phosphate in the cytosol. diacylglycerol kinase (n-C18:0), encoded by g.1403.peg.1543.
- Glycerol 3-phosphate + cis-octadec-11-enoyl-[acyl-carrier protein] (n-C18:1) => 1-octadec-11-enoyl-sn-glycerol 3-phosphate + acyl carrier protein in the cytosol. glycerol-3-phosphate acyltransferase (C18:1) (EC 2.3.1.15), encoded by ((g.1403.peg.426)) or ((g.1403.peg.793) and (g.1403.peg.100)).
- 1-octadec-11-enoyl-sn-glycerol 3-phosphate + cis-octadec-11-enoyl-[acyl-carrier protein] (n-C18:1) => acyl carrier protein + 1,2-dioctadec-11-enoyl-sn-glycerol 3-phosphate in the cytosol. 1-octadec-7-enoyl-sn-glycerol 3-phosphate O-acyltransferase (n-C18:1) (EC 2.3.1.51), encoded by g.1403.peg.42.
- CTP + proton + 1,2-dioctadec-11-enoyl-sn-glycerol 3-phosphate => CDP-1,2-dioctadec-11-enoylglycerol + Diphosphate in the cytosol. CDP-diacylglycerol synthetase (n-C18:1) (EC 2.7.7.41), encoded by g.1403.peg.1794.
- CDP-1,2-dioctadec-11-enoylglycerol + Glycerol 3-phosphate => CMP + proton + Phosphatidylglycerophosphate (dioctadec-11-enoyl, n-C18:1) in the cytosol. Phosphatidylglycerol synthase (n-C18:1) (EC 2.7.8.5), encoded by g.1403.peg.1407.
- Water + Phosphatidylglycerophosphate (dioctadec-11-enoyl, n-C18:1) => Phosphatidylglycerol (dioctadec-11-enoyl, n-C18:1) + hydrogenphosphate in the cytosol. phosphatidylglycerol phosphate phosphatase (n-C18:1) (EC 3.1.3.27), encoded by ((g.1403.peg.1120)) or ((g.1403.peg.1684)).
- CDP-1,2-dioctadec-11-enoylglycerol + L-serine => CMP + proton + phosphatidylserine (dioctadec-11-enoyl, n-C18:1) in the cytosol. Phosphatidylserine syntase (n-C18:1) (EC 2.7.8.8), encoded by g.1403.peg.1597.
- proton + phosphatidylserine (dioctadec-11-enoyl, n-C18:1) => carbon dioxide + phosphatidylethanolamine (dioctadec-11-enoyl, n-C18:1) in the cytosol. Phosphatidylserine decarboxylase (n-C18:1) (EC 4.1.1.65), encoded by g.1403.peg.608.
- fa4coa,Anteiso-C15:0 CoA Anteisopentadecanoyl-CoA + Glycerol 3-phosphate + proton => 1-anteisopentadecanoyl-sn-glycerol 3-phosphate (12-methyl-tetradecanoyl, anteiso-C15) + Coenzyme A in the cytosol. anteisopentadecanoyl-glycerol-3-phosphate O-acyltransferase, encoded by ((g.1403.peg.426)) or ((g.1403.peg.100) and (g.1403.peg.793)).
- 1-anteisopentadecanoyl-sn-glycerol 3-phosphate (12-methyl-tetradecanoyl, anteiso-C15) + fa4coa,Anteiso-C15:0 CoA Anteisopentadecanoyl-CoA => Coenzyme A + proton + 1,2-dianteisopentadecanoyl-sn-glycerol 3-phosphate (12-methyl-tetradecanoyl, anteiso-C15) in the cytosol. anteisopentadecanoyl-1-acylglycerol-3-phosphate O-acyltransferase, encoded by g.1403.peg.42.
- CTP + proton + 1,2-dianteisopentadecanoyl-sn-glycerol 3-phosphate (12-methyl-tetradecanoyl, anteiso-C15) => CDP-1,2-dianteisopentadecanoylglycerol (12-methyl-tetradecanoyl, anteiso-C15) + Diphosphate in the cytosol. anteisopentadecanoyl-phosphatidate cytidylyltransferase, encoded by g.1403.peg.1794.
- CDP-1,2-dianteisopentadecanoylglycerol (12-methyl-tetradecanoyl, anteiso-C15) + Glycerol 3-phosphate => CMP + proton + Phosphatidylglycerophosphate (12-methyl-tetradecanoyl, anteiso-C15) in the cytosol. anteisopentadecanoyl-CDPdiacylglycerolsn-glycerol-3-phosphate 3-phosphatidyltransferase, encoded by g.1403.peg.1407.
- Water + Phosphatidylglycerophosphate (12-methyl-tetradecanoyl, anteiso-C15) => Phosphatidylglycerol (12-methyl-tetradecanoyl, anteiso-C15) + hydrogenphosphate in the cytosol. anteisopentadecanoyl-Phosphatidylglycerophosphate phosphohydrolase, encoded by ((g.1403.peg.1120)) or ((g.1403.peg.1684)).
- CDP-1,2-dianteisopentadecanoylglycerol (12-methyl-tetradecanoyl, anteiso-C15) + L-serine => CMP + proton + Phosphatidylserine (12-methyl-tetradecanoyl, anteiso-C15) in the cytosol. anteisopentadecanoyl-CDPdiacylglycerol-serine O-phosphatidyltransferase, encoded by g.1403.peg.1597.
- proton + Phosphatidylserine (12-methyl-tetradecanoyl, anteiso-C15) => carbon dioxide + Phosphatidylethanolamine (12-methyl-tetradecanoyl, anteiso-C15) in the cytosol. anteisopentadecanoyl-phosphatidylserine decarboxylase, encoded by g.1403.peg.608.
- fa12coa,Anteiso-C17:0 CoA Anteisoheptadecanoyl-CoA + Glycerol 3-phosphate => 1-anteisoheptadecanoyl-sn-glycerol 3-phosphate (14-methyl-hexadecanoyl, anteiso-C17) + Coenzyme A in the cytosol. anteisoheptadecanoyl-glycerol-3-phosphate O-acyltransferase, encoded by ((g.1403.peg.426)) or ((g.1403.peg.793) and (g.1403.peg.100)).
- 1-anteisoheptadecanoyl-sn-glycerol 3-phosphate (14-methyl-hexadecanoyl, anteiso-C17) + fa12coa,Anteiso-C17:0 CoA Anteisoheptadecanoyl-CoA => Coenzyme A + 1,2-dianteisoheptadecanoyl-sn-glycerol 3-phosphate (14-methyl-hexadecanoyl, anteiso-C17) in the cytosol. anteisoheptadecanoyl-1-acylglycerol-3-phosphate O-acyltransferase, encoded by g.1403.peg.42.
- CTP + proton + 1,2-dianteisoheptadecanoyl-sn-glycerol 3-phosphate (14-methyl-hexadecanoyl, anteiso-C17) => CDP-1,2-dianteisoheptadecanoylglycerol (14-methyl-hexadecanoyl, anteiso-C17) + Diphosphate in the cytosol. anteisoheptadecanoyl-phosphatidate cytidylyltransferase, encoded by g.1403.peg.1794.
- CDP-1,2-dianteisoheptadecanoylglycerol (14-methyl-hexadecanoyl, anteiso-C17) + Glycerol 3-phosphate => CMP + proton + Phosphatidylglycerophosphate (14-methyl-hexadecanoyl, anteiso-C17) in the cytosol. anteisoheptadecanoyl-CDPdiacylglycerolsn-glycerol-3-phosphate 3-phosphatidyltransferase, encoded by g.1403.peg.1407.
- Water + Phosphatidylglycerophosphate (14-methyl-hexadecanoyl, anteiso-C17) => Phosphatidylglycerol (14-methyl-hexadecanoyl, anteiso-C17) + hydrogenphosphate in the cytosol. anteisoheptadecanoyl-Phosphatidylglycerophosphate phosphohydrolase, encoded by ((g.1403.peg.1120)) or ((g.1403.peg.1684)).
- CDP-1,2-dianteisoheptadecanoylglycerol (14-methyl-hexadecanoyl, anteiso-C17) + L-serine => CMP + proton + Phosphatidylserine (14-methyl-hexadecanoyl, anteiso-C17) in the cytosol. anteisoheptadecanoyl-CDPdiacylglycerol-serine O-phosphatidyltransferase, encoded by g.1403.peg.1597.
- proton + Phosphatidylserine (14-methyl-hexadecanoyl, anteiso-C17) => carbon dioxide + Phosphatidylethanolamine (14-methyl-hexadecanoyl, anteiso-C17) in the cytosol. anteisoheptadecanoyl-phosphatidylserine decarboxylase, encoded by g.1403.peg.608.
- Water + 1,2-dianteisoheptadecanoyl-sn-glycerol 3-phosphate (14-methyl-hexadecanoyl, anteiso-C17) => 1,2-Dianteisoheptadecanoyl-sn-glycerol + hydrogenphosphate in the cytosol. anteisoheptadecanoyl-phosphatidic acid phosphatase, no gene assigned.
- 1,2-Dianteisoheptadecanoyl-sn-glycerol + ATP => ADP + proton + 1,2-dianteisoheptadecanoyl-sn-glycerol 3-phosphate (14-methyl-hexadecanoyl, anteiso-C17) in the cytosol. anteisoheptadecanoyl-Diacylglycerol kinase, encoded by g.1403.peg.1543.
- Glycerol 3-phosphate + proton + fa1coa,Iso-C14:0 CoA Isotetradecanoyl-CoA => 1-isotetradecanoyl-sn-glycerol 3-phosphate (12-methyl-tridecanoyl, iso-C14) + Coenzyme A in the cytosol. isotetradecanoyl-glycerol-3-phosphate O-acyltransferase, encoded by ((g.1403.peg.426)) or ((g.1403.peg.793) and (g.1403.peg.100)).
- 1-isotetradecanoyl-sn-glycerol 3-phosphate (12-methyl-tridecanoyl, iso-C14) + fa1coa,Iso-C14:0 CoA Isotetradecanoyl-CoA => Coenzyme A + proton + 1,2-diisotetradecanoyl-sn-glycerol 3-phosphate (12-methyl-tridecanoyl, iso-C14) in the cytosol. isotetradecanoyl-1-acylglycerol-3-phosphate O-acyltransferase, encoded by g.1403.peg.42.
- CTP + proton + 1,2-diisotetradecanoyl-sn-glycerol 3-phosphate (12-methyl-tridecanoyl, iso-C14) => CDP-1,2-diisotetradecanoylglycerol (12-methyl-tridecanoyl, iso-C14) + Diphosphate in the cytosol. isotetradecanoyl-phosphatidate cytidylyltransferase, encoded by g.1403.peg.1794.
- CDP-1,2-diisotetradecanoylglycerol (12-methyl-tridecanoyl, iso-C14) + Glycerol 3-phosphate => CMP + proton + Phosphatidylglycerophosphate (12-methyltridecanoyl, iso-C14) in the cytosol. isotetradecanoyl-CDPdiacylglycerolsn-glycerol-3-phosphate 3-phosphatidyltransferase, encoded by g.1403.peg.1407.
- Water + Phosphatidylglycerophosphate (12-methyltridecanoyl, iso-C14) => Phosphatidylglycerol (12-methyltridecanoyl, iso-C14) + hydrogenphosphate in the cytosol. isotetradecanoyl-Phosphatidylglycerophosphate phosphohydrolase, encoded by ((g.1403.peg.1120)) or ((g.1403.peg.1684)).
- CDP-1,2-diisotetradecanoylglycerol (12-methyl-tridecanoyl, iso-C14) + L-serine => CMP + proton + Phosphatidylserine (12-methyl-tridecanoyl, iso-C14) in the cytosol. isotetradecanoyl-CDPdiacylglycerol-serine O-phosphatidyltransferase, encoded by g.1403.peg.1597.
- proton + Phosphatidylserine (12-methyl-tridecanoyl, iso-C14) => carbon dioxide + Phosphatidylethanolamine (12-methyl-tridecanoyl, iso-C14) in the cytosol. isotetradecanoyl-phosphatidylserine decarboxylase, encoded by g.1403.peg.608.
- Glycerol 3-phosphate + proton + fa3coa,Iso-C15:0 CoA Isopentadecanoyl-CoA => 1-isopentadecanoyl-sn-glycerol 3-phosphate (13-methyl-tetradecanoyl, iso-C15) + Coenzyme A in the cytosol. isopentadecanoyl-glycerol-3-phosphate O-acyltransferase, encoded by ((g.1403.peg.426)) or ((g.1403.peg.793) and (g.1403.peg.100)).
- 1-isopentadecanoyl-sn-glycerol 3-phosphate (13-methyl-tetradecanoyl, iso-C15) + fa3coa,Iso-C15:0 CoA Isopentadecanoyl-CoA => Coenzyme A + proton + 1,2-diisopentadecanoyl-sn-glycerol 3-phosphate (13-methyl-tetradecanoyl, iso-C15) in the cytosol. isopentadecanoyl-1-acylglycerol-3-phosphate O-acyltransferase, encoded by g.1403.peg.42.
- CTP + proton + 1,2-diisopentadecanoyl-sn-glycerol 3-phosphate (13-methyl-tetradecanoyl, iso-C15) => CDP-1,2-diisopentadecanoylglycerol (13-methyl-tetradecanoyl, iso-C15) + Diphosphate in the cytosol. isopentadecanoyl-phosphatidate cytidylyltransferase, encoded by g.1403.peg.1794.
- CDP-1,2-diisopentadecanoylglycerol (13-methyl-tetradecanoyl, iso-C15) + Glycerol 3-phosphate => CMP + proton + Phosphatidylglycerophosphate (13-methyltetradecanoyl, iso-C15) in the cytosol. isopentadecanoyl-CDPdiacylglycerolsn-glycerol-3-phosphate 3-phosphatidyltransferase, encoded by g.1403.peg.1407.
- Water + Phosphatidylglycerophosphate (13-methyltetradecanoyl, iso-C15) => Phosphatidylglycerol (13-methyltetradecanoyl, iso-C15) + hydrogenphosphate in the cytosol. isopentadecanoyl-Phosphatidylglycerophosphate phosphohydrolase, encoded by ((g.1403.peg.1120)) or ((g.1403.peg.1684)).
- CDP-1,2-diisopentadecanoylglycerol (13-methyl-tetradecanoyl, iso-C15) + L-serine => CMP + proton + Phosphatidylserine (13-methyl-tetradecanoyl, iso-C15) in the cytosol. isopentadecanoyl-CDPdiacylglycerol-serine O-phosphatidyltransferase, encoded by g.1403.peg.1597.
- proton + Phosphatidylserine (13-methyl-tetradecanoyl, iso-C15) => carbon dioxide + Phosphatidylethanolamine (13-methyl-tetradecanoyl, iso-C15) in the cytosol. isopentadecanoyl-phosphatidylserine decarboxylase, encoded by g.1403.peg.608.
- Glycerol 3-phosphate + proton + fa6coa,Iso-C16:0 CoA Isohexadecanoyl-CoA => 1-isohexadecanoyl-sn-glycerol 3-phosphate (14-methyl-pentadecanoyl, iso-C16) + Coenzyme A in the cytosol. isohexadecanoyl-glycerol-3-phosphate O-acyltransferase, encoded by ((g.1403.peg.426)) or ((g.1403.peg.100) and (g.1403.peg.793)).
- 1-isohexadecanoyl-sn-glycerol 3-phosphate (14-methyl-pentadecanoyl, iso-C16) + fa6coa,Iso-C16:0 CoA Isohexadecanoyl-CoA => Coenzyme A + proton + 1,2-diisohexadecanoyl-sn-glycerol 3-phosphate (14-methyl-pentadecanoyl, iso-C16) in the cytosol. isohexadecanoyl-1-acylglycerol-3-phosphate O-acyltransferase, encoded by g.1403.peg.42.
- CTP + proton + 1,2-diisohexadecanoyl-sn-glycerol 3-phosphate (14-methyl-pentadecanoyl, iso-C16) => CDP-1,2-diisohexadecanoylglycerol (14-methyl-pentadecanoyl, iso-C16) + Diphosphate in the cytosol. isohexadecanoyl-phosphatidate cytidylyltransferase, encoded by g.1403.peg.1794.
- CDP-1,2-diisohexadecanoylglycerol (14-methyl-pentadecanoyl, iso-C16) + Glycerol 3-phosphate => CMP + proton + Phosphatidylglycerophosphate (14-methylpentadecanoyl, iso-C16) in the cytosol. isohexadecanoyl-CDPdiacylglycerolsn-glycerol-3-phosphate 3-phosphatidyltransferase, encoded by g.1403.peg.1407.
- Water + Phosphatidylglycerophosphate (14-methylpentadecanoyl, iso-C16) => Phosphatidylglycerol (14-methylpentadecanoyl, iso-C16) + hydrogenphosphate in the cytosol. isohexadecanoyl-Phosphatidylglycerophosphate phosphohydrolase, encoded by ((g.1403.peg.1120)) or ((g.1403.peg.1684)).
- CDP-1,2-diisohexadecanoylglycerol (14-methyl-pentadecanoyl, iso-C16) + L-serine => CMP + proton + Phosphatidylserine (14-methyl-pentadecanoyl, iso-C16) in the cytosol. isohexadecanoyl-CDPdiacylglycerol-serine O-phosphatidyltransferase, encoded by g.1403.peg.1597.
- proton + Phosphatidylserine (14-methyl-pentadecanoyl, iso-C16) => carbon dioxide + Phosphatidylethanolamine (14-methyl-pentadecanoyl, iso-C16) in the cytosol. isohexadecanoyl-phosphatidylserine decarboxylase, encoded by g.1403.peg.608.
- Glycerol 3-phosphate + fa11coa, Iso-C17:0 CoA Isoheptadecanoyl-CoA => 1-isoheptadecanoyl-sn-glycerol 3-phosphate (15-methyl-hexadecanoyl, iso-C17) + Coenzyme A in the cytosol. isoheptadecanoyl-glycerol-3-phosphate O-acyltransferase, encoded by ((g.1403.peg.426)) or ((g.1403.peg.793) and (g.1403.peg.100)).
- 1-isoheptadecanoyl-sn-glycerol 3-phosphate (15-methyl-hexadecanoyl, iso-C17) + fa11coa, Iso-C17:0 CoA Isoheptadecanoyl-CoA => Coenzyme A + 1,2-diisoheptadecanoyl-sn-glycerol 3-phosphate (15-methyl-hexadecanoyl, iso-C17) in the cytosol. isoheptadecanoyl-1-acylglycerol-3-phosphate O-acyltransferase, encoded by g.1403.peg.42.
- CTP + proton + 1,2-diisoheptadecanoyl-sn-glycerol 3-phosphate (15-methyl-hexadecanoyl, iso-C17) => CDP-1,2-diisoheptadecanoylglycerol (15-methyl-hexadecanoyl, iso-C17) + Diphosphate in the cytosol. isoheptadecanoyl-phosphatidate cytidylyltransferase, encoded by g.1403.peg.1794.
- CDP-1,2-diisoheptadecanoylglycerol (15-methyl-hexadecanoyl, iso-C17) + Glycerol 3-phosphate => CMP + proton + Phosphatidylglycerophosphate (15-methyl-hexadecanoyl, iso-C17) in the cytosol. isoheptadecanoyl-CDPdiacylglycerolsn-glycerol-3-phosphate 3-phosphatidyltransferase, encoded by g.1403.peg.1407.
- Water + Phosphatidylglycerophosphate (15-methyl-hexadecanoyl, iso-C17) => Phosphatidylglycerol (15-methyl-hexadecanoyl, iso-C17) + hydrogenphosphate in the cytosol. isoheptadecanoyl-Phosphatidylglycerophosphate phosphohydrolase, encoded by ((g.1403.peg.1120)) or ((g.1403.peg.1684)).
- CDP-1,2-diisoheptadecanoylglycerol (15-methyl-hexadecanoyl, iso-C17) + L-serine => CMP + proton + Phosphatidylserine (15-methyl-hexadecanoyl, iso-C17) in the cytosol. isoheptadecanoyl-CDPdiacylglycerol-serine O-phosphatidyltransferase, encoded by g.1403.peg.1597.
- proton + Phosphatidylserine (15-methyl-hexadecanoyl, iso-C17) => carbon dioxide + Phosphatidylethanolamine (15-methyl-hexadecanoyl, iso-C17) in the cytosol. isoheptadecanoyl-phosphatidylserine decarboxylase, encoded by g.1403.peg.608.
- Water + 1,2-diisoheptadecanoyl-sn-glycerol 3-phosphate (15-methyl-hexadecanoyl, iso-C17) => 1,2-Diisoheptadecanoyl-sn-glycerol + hydrogenphosphate in the cytosol. isoheptadecanoyl-phosphatidic acid phosphatase, no gene assigned.
- 1,2-Diisoheptadecanoyl-sn-glycerol + ATP => ADP + proton + 1,2-diisoheptadecanoyl-sn-glycerol 3-phosphate (15-methyl-hexadecanoyl, iso-C17) in the cytosol. isoheptadecanoyl-Diacylglycerol kinase, encoded by g.1403.peg.1543.
- Glycerol 3-phosphate + Nicotinamide adenine dinucleotide <=> Dihydroxyacetone phosphate + proton + Nicotinamide adenine dinucleotide - reduced in the cytosol. Glycerol-3-Phosphate Dehydrogenase (NAD) (EC 1.1.1.8, 1.1.1.94), encoded by ((g.1403.peg.421)) or ((g.1403.peg.421)).
- Dihydroxyacetone phosphate + Water => glycerone + hydrogenphosphate in the cytosol. Alkaline Phosphatase (EC 3.1.3, 3.1.3.1, 3.1.3.2), encoded by g.1403.peg.1211 or g.1403.peg.1628.
- Glycerol 3-phosphate + Nicotinamide adenine dinucleotide phosphate <=> Dihydroxyacetone phosphate + proton + Nicotinamide adenine dinucleotide phosphate - reduced in the cytosol. glycerol-3-phosphate dehydrogenase (NADP) (EC 1.1.1.94), encoded by ((g.1403.peg.421)) or ((g.1403.peg.421)).
- Glycerol 3-phosphate + Ubiquinone-8 => Dihydroxyacetone phosphate + Ubiquinol-8 in the cytosol. glycerol-3-phosphate dehydrogenase (ubiquinone-8), encoded by (g.1403.peg.1614) and (g.1403.peg.1030).
- Glycerol 3-phosphate + Menaquinone 8 => Dihydroxyacetone phosphate + Menaquinol 8 in the cytosol. glycerol-3-phosphate dehydrogenase (menaquinone-8), encoded by (g.1403.peg.1614) and (g.1403.peg.1030).
- 2-Demethylmenaquinone 8 + Glycerol 3-phosphate => 2-Demethylmenaquinol 8 + Dihydroxyacetone phosphate in the cytosol. glycerol-3-phosphate dehydrogenase (demethylmenaquinone-8) (EC 1.1.99.5), encoded by (g.1403.peg.1614) and (g.1403.peg.1030).
- Flavin adenine dinucleotide oxidized + Glycerol 3-phosphate => Dihydroxyacetone phosphate + Flavin adenine dinucleotide reduced in the cytosol. glycerol 3 phosphate dehydrogenase FAD irreversible, encoded by ((g.1403.peg.1030)) or ((g.1403.peg.1614)).
- CDP-1,2-dioctadecanoylglycerol + L-serine => CMP + proton + phosphatidylserine (dioctadecanoyl, n-C18:0) in the cytosol. Phosphatidylserine syntase (n-C18:0) (EC 2.7.8.8), encoded by g.1403.peg.1597.
- proton + phosphatidylserine (dioctadecanoyl, n-C18:0) => carbon dioxide + phosphatidylethanolamine (dioctadecanoyl, n-C18:0) in the cytosol. Phosphatidylserine decarboxylase (n-C18:0) (EC 4.1.1.65), encoded by g.1403.peg.608.
- 1,2-Diacyl-sn-glycerol (didodecanoyl, n-C12:0) + ATP => ADP + proton + 1,2-didodecanoyl-sn-glycerol 3-phosphate in the cytosol. diacylglycerol kinase (n-C12:0), encoded by g.1403.peg.1543.
- 1,2-Diacyl-sn-glycerol (ditetradecanoyl, n-C14:0) + ATP => ADP + proton + 1,2-ditetradecanoyl-sn-glycerol 3-phosphate in the cytosol. diacylglycerol kinase (n-C14:0), encoded by g.1403.peg.1543.
- 1,2-Diacyl-sn-glycerol (ditetradec-7-enoyl, n-C14:1) + ATP => ADP + proton + 1,2-ditetradec-7-enoyl-sn-glycerol 3-phosphate in the cytosol. diacylglycerol kinase (n-C14:1), encoded by g.1403.peg.1543.
- 1,2-Diacyl-sn-glycerol (dihexadecanoyl, n-C16:0) + ATP => ADP + proton + 1,2-dihexadecanoyl-sn-glycerol 3-phosphate in the cytosol. diacylglycerol kinase (n-C16:0) (EC 2.7.1.107), encoded by g.1403.peg.1543.
- 1,2-Diacyl-sn-glycerol (dihexadec-9-enoyl, n-C16:1) + ATP => ADP + proton + 1,2-dihexadec-9-enoyl-sn-glycerol 3-phosphate in the cytosol. diacylglycerol kinase (n-C16:1), encoded by g.1403.peg.1543.
- 1,2-Diacyl-sn-glycerol (dioctadec-11-enoyl, n-C18:1) + ATP => ADP + proton + 1,2-dioctadec-11-enoyl-sn-glycerol 3-phosphate in the cytosol. diacylglycerol kinase (n-C18:1), encoded by g.1403.peg.1543.
- sn-Glycero-3-phosphocholine + Water => Choline + Glycerol 3-phosphate + proton in the cytosol. Glycerophosphodiester Phosphodiesterase (Glycerophosphocholine) (EC 3.1.4.2, 3.1.4.46), encoded by g.1403.peg.1533.
- sn-Glycero-3-phosphoethanolamine + Water => Ethanolamine + Glycerol 3-phosphate + proton in the cytosol. Glycerophosphodiester phosphodiesterase (Glycerophosphoethanolamine) (EC 3.1.4.2, 3.1.4.46), encoded by g.1403.peg.1533.
- Glycerophosphoglycerol + Water => Glycerol 3-phosphate + Glycerol + proton in the cytosol. Glycerophosphodiester phosphodiesterase (Glycerophosphoglycerol) (EC 3.1.4.46), encoded by g.1403.peg.1533.
- 1,2-Dianteisopentadecanoyl-sn-glycerol + ATP => ADP + proton + 1,2-dianteisopentadecanoyl-sn-glycerol 3-phosphate (12-methyl-tetradecanoyl, anteiso-C15) in the cytosol. anteisopentadecanoyl-Diacylglycerol kinase, encoded by g.1403.peg.1543.
- 1,2-Diisohexadecanoyl-sn-glycerol + ATP => ADP + proton + 1,2-diisohexadecanoyl-sn-glycerol 3-phosphate (14-methyl-pentadecanoyl, iso-C16) in the cytosol. isohexadecanoyl-Diacylglycerol kinase, encoded by g.1403.peg.1543.
- 1,2-Diisopentadecanoyl-sn-glycerol + ATP => ADP + proton + 1,2-diisopentadecanoyl-sn-glycerol 3-phosphate (13-methyl-tetradecanoyl, iso-C15) in the cytosol. isopentadecanoyl-Diacylglycerol kinase, encoded by g.1403.peg.1543.
- 1,2-Diisotetradecanoyl-sn-glycerol + ATP => ADP + proton + 1,2-diisotetradecanoyl-sn-glycerol 3-phosphate (12-methyl-tridecanoyl, iso-C14) in the cytosol. isotetradecanoyl-Diacylglycerol kinase, encoded by g.1403.peg.1543.